NP_bin_2_pep (JianfengLiu1/Biohydrogen_GEMs_iMeta): Alternate Carbon Metabolism
Organism: an organism or community that the file does not name
39 reactions and 24 genes.
The model file names no subsystems; reactions are grouped by the subsystem or pathway that their identifiers have in BiGG, VMH, KEGG or MetaCyc, so a group may be only a fragment of its pathway.

1. Acetyl-CoA:acetoacetyl-CoA transferase (ACACCT), EC 2.8.3.8, 2.8.3.9
   Acetoacetate + Acetyl-CoA → Acetoacetyl-CoA + Acetate  (cytosol)
   Genes: NP_bin_2_GM001031 or (NP_bin_2_GM001031 and NP_bin_2_GM001040)

2. N-acetylmuramate 6-phosphate hydrolase (ACM6PH), EC 4.2.1.126
   N-acetylmuramate 6-phosphate + H2O → N-Acetyl-D-glucosamine 6-phosphate + D-Lactate  (cytosol)
   Genes: NP_bin_2_GM001307

3. N-acetylglucosamine-6-phosphate deacetylase (AGDC), EC 3.5.1.25
   N-Acetyl-D-glucosamine 6-phosphate + H2O → Acetate + D-Glucosamine 6-phosphate  (cytosol)
   Genes: NP_bin_2_GM000879

4. Glucosamine-6-phosphate deaminase (G6PDA), EC 3.5.99.6
   D-Glucosamine 6-phosphate + H2O → D-Fructose 6-phosphate + Ammonium  (cytosol)
   Genes: NP_bin_2_GM001289

5. Mannose-6-phosphate isomerase (MAN6PI), EC 5.3.1.8
   D-Mannose 6-phosphate ⇌ D-Fructose 6-phosphate  (cytosol)
   Genes: NP_bin_2_GM000173

6. Arginine deiminase (ARGDr), EC 3.5.3.6
   L-Arginine + H2O → L-Citrulline + Ammonium  (cytosol)
   Genes: NP_bin_2_GM001188

7. Acetyl-CoA:butyrate-CoA transferase (BUTCT), EC 2.8.3.8
   Acetyl-CoA + Butyrate (n-C4:0) → Acetate + Butanoyl-CoA  (cytosol)
   Genes: NP_bin_2_GM001031 or (NP_bin_2_GM001031 and NP_bin_2_GM001040)

8. Glycerol-3-phosphate dehydrogenase (NADP) (G3PD2), EC 1.1.1.94
   Glycerol 3-phosphate + NADP+ ⇌ Dihydroxyacetone phosphate + H+ + NADPH  (cytosol)
   Genes: NP_bin_2_GM000188

9. Alkaline phosphatase (ALKP), EC 3.1.3.1, 3.1.3.2
   Dihydroxyacetone phosphate + H2O → Dihydroxyacetone + Phosphate  (cytosol)
   Genes: NP_bin_2_GM001408

10. Tagatose-bisphosphate aldolase (TGBPA), EC 4.1.2.40
   D-Tagatose 1,6-biphosphate ⇌ Dihydroxyacetone phosphate + Glyceraldehyde 3-phosphate  (cytosol)

11. Aldose-1-epimerase (GALM2pp), EC 5.1.3.3
   Beta D-Galactose → D-Galactose  (periplasm)
   Genes: NP_bin_2_GM000526

12. 3-phosphohydroxypyruvate phosphatase (HPYRP)
   3-Phosphohydroxypyruvate + H2O → Hydroxypyruvate + Phosphate  (cytosol)

13. Hydroxypyruvate reductase (NADH) (HPYRRx), EC 1.1.1.26, 1.1.1.29, 1.1.1.81
   H+ + Hydroxypyruvate + NADH → (R)-Glycerate + NAD+  (cytosol)
   Genes: NP_bin_2_GM001424

14. Acetyl-CoA:hexanoate-CoA transferase (HXCT), EC 2.8.3.8
   Acetyl-CoA + Hexanoate (n-C6:0) → Acetate + Hexanoyl-CoA (n-C6:0CoA)  (cytosol)
   Genes: NP_bin_2_GM001031

15. Lactaldehyde dehydrogenase (LCADi), EC 1.2.1.22
   H2O + L-Lactaldehyde + NAD+ → 2 H+ + L-Lactate + NADH  (cytosol)
   Genes: NP_bin_2_GM000832

16. Methylmalonyl-CoA mutase (MMM)
   Succinyl-CoA → (S)-Methylmalonyl-CoA  (cytosol)
   Genes: NP_bin_2_GM001154

17. Methylmalonyl-CoA decarboxylase (MMCD), EC 4.1.1.41, 4.1.1.9
   H+ + (S)-Methylmalonyl-CoA → CO2 + Propanoyl-CoA  (cytosol)

18. Phosphate acetyltransferase (PTA2), EC 2.3.1.222, 2.3.1.8
   Phosphate + Propanoyl-CoA → CoA + Propanoyl phosphate  (cytosol)

19. Methylmalonyl-CoA epimerase (MME), EC 5.1.99.1
   (R)-Methylmalonyl-CoA ⇌ (S)-Methylmalonyl-CoA  (cytosol)
   Genes: NP_bin_2_GM001077

20. Methylmalonyl-CoA mutase (MMM2), EC 5.4.99.2
   Succinyl-CoA → (R)-Methylmalonyl-CoA  (cytosol)
   Genes: NP_bin_2_GM001154 or (NP_bin_2_GM001153 and NP_bin_2_GM001154)

21. Maltose trehalose isomerase (MTI), EC 5.4.99.16
   Trehalose ⇌ Maltose  (cytosol)
   Genes: NP_bin_2_GM000819

22. Amylomaltase (maltotriose) (AMALT1), EC 2.4.1.25
   Maltose + Maltotriose → D-Glucose + Maltotetraose  (cytosol)
   Genes: NP_bin_2_GM000165

23. Amylomaltase (maltotetraose) (AMALT2), EC 2.4.1.25
   Maltose + Maltotetraose → D-Glucose + Maltopentaose  (cytosol)
   Genes: NP_bin_2_GM000165

24. Amylomaltase (maltopentaose) (AMALT3), EC 2.4.1.25
   Maltose + Maltopentaose → D-Glucose + Maltohexaose  (cytosol)
   Genes: NP_bin_2_GM000165

25. Amylomaltase (maltohexaose) (AMALT4), EC 2.4.1.25
   Maltose + Maltohexaose → D-Glucose + Maltoheptaose  (cytosol)
   Genes: NP_bin_2_GM000165

26. Maltodextrin glucosidase (maltoheptaose) (MLTG5), EC 3.2.1.20
   H2O + Maltoheptaose → D-Glucose + Maltohexaose  (cytosol)
   Genes: NP_bin_2_GM000819

27. Maltodextrin glucosidase (maltohexaose) (MLTG4), EC 3.2.1.20
   H2O + Maltohexaose → D-Glucose + Maltopentaose  (cytosol)
   Genes: NP_bin_2_GM000819

28. Maltodextrin glucosidase (maltopentaose) (MLTG3), EC 3.2.1.20, 3.2.1.74
   H2O + Maltopentaose → D-Glucose + Maltotetraose  (cytosol)
   Genes: NP_bin_2_GM000819

29. Maltodextrin glucosidase (maltotetraose) (MLTG2)
   H2O + Maltotetraose → D-Glucose + Maltotriose  (cytosol)
   Genes: NP_bin_2_GM000818 or NP_bin_2_GM000819

30. Maltodextrin glucosidase (maltotriose) (MLTG1), EC 3.2.1.20
   H2O + Maltotriose → D-Glucose + Maltose  (cytosol)
   Genes: NP_bin_2_GM000818 or NP_bin_2_GM000819

31. 2-Oxobutanoate formate lyase (OBTFL), EC 2.3.1.54
   2-Oxobutanoate + CoA → Formate + Propanoyl-CoA  (cytosol)

32. Phosphofructokinase (PFK_2), EC 2.7.1.11, 2.7.1.144, 2.7.1.56
   ATP + D-Tagatose 6-phosphate → ADP + H+ + D-Tagatose 1,6-biphosphate  (cytosol)
   Genes: NP_bin_2_GM000777

33. Phosphoglucomutase (PGMT), EC 5.4.2.2, 5.4.2.5, 5.4.2.8
   D-Glucose 1-phosphate ⇌ D-Glucose 6-phosphate  (cytosol)
   Genes: NP_bin_2_GM000331 or NP_bin_2_GM000448

34. Phosphomannomutase (PMANM), EC 5.4.2.8
   D-Mannose 1-phosphate ⇌ D-Mannose 6-phosphate  (cytosol)
   Genes: NP_bin_2_GM000047 or NP_bin_2_GM000331 or NP_bin_2_GM000501

35. Phosphopentomutase (PPM), EC 5.4.2.2, 5.4.2.7
   Alpha-D-Ribose 1-phosphate ⇌ Alpha-D-Ribose 5-phosphate  (cytosol)
   Genes: NP_bin_2_GM000331

36. Phosphopentomutase 2 (deoxyribose) (PPM2), EC 5.4.2.7
   2-Deoxy-D-ribose 1-phosphate ⇌ 2-Deoxy-D-ribose 5-phosphate  (cytosol)

37. Deoxyribose-phosphate aldolase (DRPA), EC 4.1.2.4
   2-Deoxy-D-ribose 5-phosphate → Acetaldehyde + Glyceraldehyde 3-phosphate  (cytosol)
   Genes: NP_bin_2_GM000824

38. Aldehyde dehydrogenase (acetaldehyde, NAD) (ALDD2x), EC 1.2.1.3, 1.2.1.5
   Acetaldehyde + H2O + NAD+ → Acetate + 2 H+ + NADH  (cytosol)
   Genes: NP_bin_2_GM000832

39. Trehalose-6-phosphate hydrolase (TRE6PH), EC 3.2.1.122, 3.2.1.93
   H2O + Alpha,alpha'-Trehalose 6-phosphate → D-Glucose 6-phosphate + D-Glucose  (cytosol)
   Genes: NP_bin_2_GM000819

Genes: NP_bin_2_GM001031, NP_bin_2_GM001040, NP_bin_2_GM001307, NP_bin_2_GM000879, NP_bin_2_GM000832, NP_bin_2_GM001408, NP_bin_2_GM000165, NP_bin_2_GM001188, NP_bin_2_GM000824, NP_bin_2_GM000188, NP_bin_2_GM001289, NP_bin_2_GM000526, NP_bin_2_GM001424, NP_bin_2_GM000173, NP_bin_2_GM000818, NP_bin_2_GM000819, NP_bin_2_GM001077, NP_bin_2_GM001154, NP_bin_2_GM001153, NP_bin_2_GM000777, NP_bin_2_GM000331, NP_bin_2_GM000448, NP_bin_2_GM000047, NP_bin_2_GM000501